One subsystem of The Consensus Genome-Scale Metabolic Model of Yeast (hongzhonglu/digital_cell_course), a genome-scale metabolic model of Saccharomyces cerevisiae S288C: 4 reactions.

1. lignoceric acid transport, ER membrane-ER
   lignoceric acid [endoplasmic reticulum membrane] ⇌ lignoceric acid [endoplasmic reticulum]
   MetaNetX MNXR128298

2. cerotic acid transport, ER membrane-ER
   cerotic acid [endoplasmic reticulum membrane] ⇌ cerotic acid [endoplasmic reticulum]
   MetaNetX MNXR136128

3. ergosterol transport, ER-ER membrane
   ergosterol [endoplasmic reticulum] ⇌ ergosterol [endoplasmic reticulum membrane]
   MetaNetX MNXR97950

4. phosphate transport, ER-ER membrane
   phosphate [endoplasmic reticulum] → phosphate [endoplasmic reticulum membrane]
   MetaNetX MNXR102871

Subsystem: Transport [erm, er]